Pyrimidine metabolism - Salmonella enterica subsp. enterica serovar 4,[5],12:i:- 08-1736
KEGG pathway seen00240
Organism: Salmonella enterica subsp. enterica serovar 4,[5],12:i:- 08-1736 (Prokaryotes > Bacteria > Enterobacteria > Salmonella)
The steps and any description are KEGG's general ones. This genome's genes are matched to them by orthology.
Class: Metabolism > Nucleotide metabolism

## De novo pyrimidine biosynthesis, glutamine (+ PRPP) => UMP (module M00051, complete in this genome)
Step 1: L-Glutamine => Carbamoyl phosphate. 2 ATP + L-Glutamine + HCO3- + H2O <=> 2 ADP + Orthophosphate + L-Glutamate + Carbamoyl phosphate (R00575, EC 6.3.5.5). Catalysed by carbamoyl-phosphate synthase large subunit: carB (SE451236_06345); carbamoyl-phosphate synthase small subunit: SE451236_06340.
Step 2: Carbamoyl phosphate => N-Carbamoyl-L-aspartate. Carbamoyl phosphate + L-Aspartate <=> Orthophosphate + N-Carbamoyl-L-aspartate (R01397, EC 2.1.3.2). Catalysed by aspartate carbamoyltransferase catalytic subunit: SE451236_05325; aspartate carbamoyltransferase regulatory subunit: SE451236_05320.
Step 3: N-Carbamoyl-L-aspartate <=> (S)-Dihydroorotate. (S)-Dihydroorotate + H2O <=> N-Carbamoyl-L-aspartate (R01993, EC 3.5.2.3). Catalysed by dihydroorotase: SE451236_05255, SE451236_11665.
Step 4: (S)-Dihydroorotate <=> Orotate. (S)-Dihydroorotate + Quinone <=> Orotate + Hydroquinone (R01868, EC 1.3.5.2). Catalysed by dihydroorotate dehydrogenase: SE451236_11150.
Step 5: Orotate + 5-Phospho-alpha-D-ribose 1-diphosphate <=> Orotidine 5'-phosphate. Orotidine 5'-phosphate + Diphosphate <=> Orotate + 5-Phospho-alpha-D-ribose 1-diphosphate (R01870, EC 2.4.2.10). Catalysed by orotate phosphoribosyltransferase: pyrE (SE451236_02250).
Step 6: Orotidine 5'-phosphate => UMP. Orotidine 5'-phosphate <=> UMP + CO2 (R00965, EC 4.1.1.23). Catalysed by orotidine-5'-phosphate decarboxylase: SE451236_14470.

## Pyrimidine deoxyribonucleotide biosynthesis, UDP => dTTP (module M00938, complete in this genome)
Step 1: UDP => dUDP. dUDP + Thioredoxin disulfide + H2O <=> Thioredoxin + UDP (R02018, EC 1.17.4.1). Catalysed by ribonucleoside-diphosphate reductase alpha chain: SE451236_17580, SE451236_20135; ribonucleoside-diphosphate reductase beta chain: SE451236_17585, SE451236_20140.
Step 2: dUDP <=> dUTP. ATP + dUDP <=> ADP + dUTP (R02331, EC 2.7.4.6). Catalysed by nucleoside-diphosphate kinase: SE451236_18850.
Step 3: dUTP => dUMP. dUTP + H2O <=> dUMP + Diphosphate (R02100, EC 3.6.1.23). Catalysed by dUTP diphosphatase: SE451236_02260.
Step 4: dUMP => dTMP. dUMP + 5,10-Methylenetetrahydrofolate <=> Dihydrofolate + dTMP (R02101, EC 2.1.1.45). Catalysed by thymidylate synthase: SE451236_21105.
Step 5: dTMP => dTDP. ATP + dTMP <=> ADP + dTDP (R02094, EC 2.7.4.9). Catalysed by dTMP kinase: SE451236_11850.
Step 6: dTDP <=> dTTP. ATP + dTDP <=> ADP + dTTP (R02093, EC 2.7.4.6). Catalysed by nucleoside-diphosphate kinase: SE451236_18850.

## Pyrimidine ribonucleotide biosynthesis, UMP => UDP/UTP,CDP/CTP (module M00052, complete in this genome)
Step 1: UMP <=> UDP. ATP + UMP <=> ADP + UDP (R00158, EC 2.7.4.22). Catalysed by uridylate kinase: SE451236_07110.
Step 2: UDP <=> UTP. ATP + UDP <=> ADP + UTP (R00156, EC 2.7.4.6). Catalysed by nucleoside-diphosphate kinase: SE451236_18850.
Step 3: UTP => CTP. ATP + UTP + Ammonia <=> ADP + Orthophosphate + CTP (R00571, EC 6.3.4.2). Catalysed by CTP synthase: pyrG (SE451236_20860). Alternatively: ATP + UTP + L-Glutamine + H2O <=> ADP + Orthophosphate + CTP + L-Glutamate (R00573, EC 6.3.4.2). Catalysed by CTP synthase: pyrG.
Step 4: CTP <=> CDP. ATP + CDP <=> ADP + CTP (R00570, EC 2.7.4.6). Catalysed by nucleoside-diphosphate kinase: SE451236_18850.

## Deoxyribonucleotide biosynthesis, ADP/GDP/CDP/UDP => dATP/dGTP/dCTP/dUTP (module M00053, complete in this genome)
Step 1: ADP => dADP. dADP + Thioredoxin disulfide + H2O <=> Thioredoxin + ADP (R02017, EC 1.17.4.1). Catalysed by ribonucleoside-diphosphate reductase alpha chain: SE451236_17580, SE451236_20135; ribonucleoside-diphosphate reductase beta chain: SE451236_17585, SE451236_20140.
Step 2: dADP => dATP. ATP + dADP <=> ADP + dATP (R01137, EC 2.7.4.6). Catalysed by nucleoside-diphosphate kinase: SE451236_18850.
Step 3: New starting compound: GDP => dGDP. dGDP + Thioredoxin disulfide + H2O <=> GDP + Thioredoxin (R02019, EC 1.17.4.1). Catalysed by ribonucleoside-diphosphate reductase alpha chain: SE451236_17580, SE451236_20135; ribonucleoside-diphosphate reductase beta chain: SE451236_17585, SE451236_20140.
Step 4: dGDP => dGTP. ATP + dGDP <=> ADP + dGTP (R01857, EC 2.7.4.6). Catalysed by nucleoside-diphosphate kinase: SE451236_18850.
Step 5: New starting compound: CDP => dCDP. dCDP + Thioredoxin disulfide + H2O <=> Thioredoxin + CDP (R02024, EC 1.17.4.1). Catalysed by ribonucleoside-diphosphate reductase alpha chain: SE451236_17580, SE451236_20135; ribonucleoside-diphosphate reductase beta chain: SE451236_17585, SE451236_20140.
Step 6: dCDP <=> dCTP. ATP + dCDP <=> ADP + dCTP (R02326, EC 2.7.4.6). Catalysed by nucleoside-diphosphate kinase: SE451236_18850.
Step 7: New starting compound: UDP => dUDP. Reaction R02018 (SE451236_17580, SE451236_20135, SE451236_17585, SE451236_20140), as in step 1 of module M00938.
Step 8: dUDP <=> dUTP. Reaction R02331 (SE451236_18850), as in step 2 of module M00938.

## Further reactions
* 3-Oxopropanoate => 3-Hydroxypropanoate. 3-Hydroxypropanoate + NADP+ <=> 3-Oxopropanoate + NADPH + H+ (R09289, EC 1.1.1.-). Catalysed by 3-hydroxy acid dehydrogenase / malonic semialdehyde reductase: SE451236_13435.
* Uracil => UMP. UMP + Diphosphate <=> Uracil + 5-Phospho-alpha-D-ribose 1-diphosphate (R00966, EC 2.4.2.9). Catalysed by uracil phosphoribosyltransferase: upp (SE451236_18720).
* UMP => Uridine. UMP + H2O <=> Uridine + Orthophosphate (R00963, EC 3.1.3.5, 3.1.3.-). Catalysed by 5'-nucleotidase: SE451236_09430; 5'/3'-nucleotidase: surE (SE451236_20730); pyrimidine 5'-nucleotidase: SE451236_05815; 5'-nucleotidase / UDP-sugar diphosphatase: ushA (SE451236_08495).
* Uridine => UMP. ATP + Uridine <=> ADP + UMP (R00964, EC 2.7.1.48). Catalysed by uridine kinase: SE451236_16820.
* UMP => Uracil. UMP + H2O <=> Uracil + D-Ribose 5-phosphate (R12955, EC 3.2.2.10). Catalysed by pyrimidine/purine-5'-nucleotide nucleosidase: SE451236_20940.
* Uridine => UMP. UTP + Uridine <=> UDP + UMP (R00967). Catalysed by uridine kinase: SE451236_16820.
* Uridine => UMP. GTP + Uridine <=> GDP + UMP (R00968, EC 2.7.1.48). Catalysed by uridine kinase: SE451236_16820.
* Uridine => UMP. ITP + Uridine <=> IDP + UMP (R00970). Catalysed by uridine kinase: SE451236_16820.
* Uridine => Uracil. Uridine + H2O <=> Uracil + D-Ribose (R01080, EC 3.2.2.3, 3.2.2.8). Catalysed by pyrimidine-specific ribonucleoside hydrolase: rihA (SE451236_09330); non-specific riboncleoside hydrolase: SE451236_06265.
* Uridine <=> Uracil. Uridine + Orthophosphate <=> Uracil + alpha-D-Ribose 1-phosphate (R01876, EC 2.4.2.2, 2.4.2.3). Catalysed by uridine phosphorylase: SE451236_01055; purine/pyrimidine-nucleoside phosphorylase: SE451236_07970.
* Uridine => UMP. dGTP + Uridine <=> dGDP + UMP (R01880). Catalysed by uridine kinase: SE451236_16820.
* Uridine => UMP. dTTP + Uridine <=> dTDP + UMP (R02097). Catalysed by uridine kinase: SE451236_16820.
* Uridine => UMP. dCTP + Uridine <=> dCDP + UMP (R02327). Catalysed by uridine kinase: SE451236_16820.
* Uridine => UMP. dUTP + Uridine <=> dUDP + UMP (R02332). Catalysed by uridine kinase: SE451236_16820.
* dUMP => dUDP. ATP + dUMP <=> ADP + dUDP (R02098, EC 2.7.4.9). Catalysed by dTMP kinase: SE451236_11850.
* dUMP => Deoxyuridine. dUMP + H2O <=> Deoxyuridine + Orthophosphate (R02102, EC 3.1.3.5, 3.1.3.89, 3.1.3.-). Catalysed by 5'-nucleotidase: SE451236_09430; 5'/3'-nucleotidase: surE; 5'-nucleotidase: SE451236_16160; 5'-deoxynucleotidase: SE451236_17855; pyrimidine 5'-nucleotidase: SE451236_05815; 5'-nucleotidase / UDP-sugar diphosphatase: ushA.
* Deoxyuridine => dUMP. ATP + Deoxyuridine <=> ADP + dUMP (R02099, EC 2.7.1.21). Catalysed by thymidine kinase: SE451236_14690.
* Deoxyuridine <=> Uracil. Deoxyuridine + Orthophosphate <=> Uracil + 2-Deoxy-D-ribose 1-phosphate (R02484, EC 2.4.2.3, 2.4.2.4). Catalysed by uridine phosphorylase: SE451236_01055; thymidine phosphorylase: SE451236_05860.
* dTMP => Thymidine. dTMP + H2O <=> Thymidine + Orthophosphate (R01569, EC 3.1.3.5, 3.1.3.89, 3.1.3.-). Catalysed by 5'-nucleotidase: SE451236_09430; 5'/3'-nucleotidase: surE; 5'-nucleotidase: SE451236_16160; 5'-deoxynucleotidase: SE451236_17855; pyrimidine 5'-nucleotidase: SE451236_05815; 5'-nucleotidase / UDP-sugar diphosphatase: ushA.
* Thymidine => dTMP. ATP + Thymidine <=> ADP + dTMP (R01567, EC 2.7.1.21). Catalysed by thymidine kinase: SE451236_14690.
* dTMP => Thymine. dTMP + H2O <=> Thymine + 2-Deoxy-D-ribose 1-phosphate (R12956, EC 3.2.2.10). Catalysed by pyrimidine/purine-5'-nucleotide nucleosidase: SE451236_20940.
* Thymidine <=> Thymine + 2-Deoxy-D-ribose 1-phosphate. Thymidine + Orthophosphate <=> Thymine + 2-Deoxy-D-ribose 1-phosphate (R01570, EC 2.4.2.2, 2.4.2.4). Catalysed by thymidine phosphorylase: SE451236_05860; purine/pyrimidine-nucleoside phosphorylase: SE451236_07970.
* dTTP => dTMP. dTTP + H2O <=> dTMP + Diphosphate (R11323, EC 3.6.1.9, 3.6.1.-). Catalysed by nucleoside triphosphate diphosphatase: mazG (SE451236_20865); nucleoside triphosphate pyrophosphatase: SE451236_22975.
* UTP => UMP. UTP + H2O <=> UMP + Diphosphate (R00662, EC 3.6.1.9, 3.6.1.-). Catalysed by nucleoside triphosphate diphosphatase: mazG; nucleoside triphosphate pyrophosphatase: SE451236_22975; UTP pyrophosphatase: SE451236_22235.
* UTP => dUTP. UTP + Formate <=> dUTP + CO2 + H2O (R11635, EC 1.1.98.6). Catalysed by ribonucleoside-triphosphate reductase (formate): SE451236_05290.
* CTP => CMP. CTP + H2O <=> CMP + Diphosphate (R00515, EC 3.6.1.65, 3.6.1.9, 3.6.1.-). Catalysed by nucleoside triphosphate diphosphatase: mazG; nucleoside triphosphate pyrophosphatase: SE451236_22975; (d)CTP diphosphatase: SE451236_12370.
* CMP => Cytosine. CMP + H2O <=> Cytosine + D-Ribose 5-phosphate (R00510, EC 3.2.2.10). Catalysed by pyrimidine/purine-5'-nucleotide nucleosidase: SE451236_20940.
* Cytosine => Uracil. Cytosine + H2O <=> Uracil + Ammonia (R00974, EC 3.5.4.1). Catalysed by cytosine/creatinine deaminase: SE451236_22785.
* Cytosine <=> Cytidine. Cytidine + Orthophosphate <=> Cytosine + alpha-D-Ribose 1-phosphate (R02296, EC 2.4.2.2). Catalysed by purine/pyrimidine-nucleoside phosphorylase: SE451236_07970.
* Cytidine => CMP. ATP + Cytidine <=> ADP + CMP (R00513, EC 2.7.1.48). Catalysed by uridine kinase: SE451236_16820.
* CMP => Cytidine. CMP + H2O <=> Cytidine + Orthophosphate (R00511, EC 3.1.3.5, 3.1.3.-). Catalysed by 5'-nucleotidase: SE451236_09430; 5'/3'-nucleotidase: surE; pyrimidine 5'-nucleotidase: SE451236_05815; 5'-nucleotidase / UDP-sugar diphosphatase: ushA.
* Cytidine => CMP. UTP + Cytidine <=> UDP + CMP (R00516). Catalysed by uridine kinase: SE451236_16820.
* CMP <=> CDP. ATP + CMP <=> ADP + CDP (R00512, EC 2.7.4.25). Catalysed by CMP/dCMP kinase: cmk (SE451236_10735).
* dCTP => dCMP. dCTP + H2O <=> dCMP + Diphosphate (R01668, EC 3.6.1.65). Catalysed by (d)CTP diphosphatase: SE451236_12370.
* dCMP => Deoxycytidine. dCMP + H2O <=> Deoxycytidine + Orthophosphate (R01664, EC 3.1.3.5, 3.1.3.89, 3.1.3.-). Catalysed by 5'-nucleotidase: SE451236_09430; 5'/3'-nucleotidase: surE; 5'-nucleotidase: SE451236_16160; 5'-deoxynucleotidase: SE451236_17855; pyrimidine 5'-nucleotidase: SE451236_05815; 5'-nucleotidase / UDP-sugar diphosphatase: ushA.
* dCMP <=> dCDP. ATP + dCMP <=> ADP + dCDP (R01665, EC 2.7.4.25). Catalysed by CMP/dCMP kinase: cmk.
* 2'-Deoxy-5-hydroxymethylcytidine-5'-diphosphate => 2'-Deoxy-5-hydroxymethylcytidine-5'-triphosphate. 2'-Deoxy-5-hydroxymethylcytidine-5'-diphosphate + ATP <=> 2'-Deoxy-5-hydroxymethylcytidine-5'-triphosphate + ADP (R00139, EC 2.7.4.6). Catalysed by nucleoside-diphosphate kinase: SE451236_18850.
* Deoxycytidine => Deoxyuridine. Deoxycytidine + H2O <=> Deoxyuridine + Ammonia (R02485, EC 3.5.4.5). Catalysed by cytidine deaminase: SE451236_17120.
* dCTP => dUTP. dCTP + H2O <=> dUTP + Ammonia (R02325, EC 3.5.4.13). Catalysed by dCTP deaminase: SE451236_16815.
* Cytidine => CMP. GTP + Cytidine <=> GDP + CMP (R00517, EC 2.7.1.48). Catalysed by uridine kinase: SE451236_16820.
* Cytidine => CMP. dATP + Cytidine <=> dADP + CMP (R01548). Catalysed by uridine kinase: SE451236_16820.
* Cytidine => Uridine. Cytidine + H2O <=> Uridine + Ammonia (R01878, EC 3.5.4.5). Catalysed by cytidine deaminase: SE451236_17120.
* Cytidine => CMP. dGTP + Cytidine <=> dGDP + CMP (R02091). Catalysed by uridine kinase: SE451236_16820.
* Cytidine => Cytosine. Cytidine + H2O <=> Cytosine + D-Ribose (R02137, EC 3.2.2.8). Catalysed by pyrimidine-specific ribonucleoside hydrolase: rihA; non-specific riboncleoside hydrolase: SE451236_06265.
* Cytidine => CMP. dCTP + Cytidine <=> dCDP + CMP (R02371). Catalysed by uridine kinase: SE451236_16820.
* Cytidine => CMP. dUTP + Cytidine <=> dUDP + CMP (R02372). Catalysed by uridine kinase: SE451236_16820.
* CTP => dCTP. CTP + Formate <=> dCTP + CO2 + H2O (R11636, EC 1.1.98.6). Catalysed by ribonucleoside-triphosphate reductase (formate): SE451236_05290.
* 5-Methylcytosine => Thymine. 5-Methylcytosine + H2O <=> Thymine + Ammonia (R01411, EC 3.5.4.1). Catalysed by cytosine/creatinine deaminase: SE451236_22785.
* 2',3'-Cyclic UMP => 3'-UMP. 2',3'-Cyclic UMP + H2O <=> 3'-UMP (R03538, EC 3.1.4.16). Catalysed by 2',3'-cyclic-nucleotide 2'-phosphodiesterase / 3'-nucleotidase: cpdB (SE451236_05045).
* 3'-UMP => Uridine. 3'-UMP + H2O <=> Uridine + Orthophosphate (R01877, EC 3.1.3.6). Catalysed by 2',3'-cyclic-nucleotide 2'-phosphodiesterase / 3'-nucleotidase: cpdB; 5'/3'-nucleotidase: surE.
* 2',3'-Cyclic CMP => 3'-CMP. 2',3'-Cyclic CMP + H2O <=> 3'-CMP (R03929, EC 3.1.4.16). Catalysed by 2',3'-cyclic-nucleotide 2'-phosphodiesterase / 3'-nucleotidase: cpdB.
* 3'-CMP => Cytidine. 3'-CMP + H2O <=> Cytidine + Orthophosphate (R02370, EC 3.1.3.6). Catalysed by 2',3'-cyclic-nucleotide 2'-phosphodiesterase / 3'-nucleotidase: cpdB; 5'/3'-nucleotidase: surE.

## Other genes on the map
* SE451236_17135: dihydropyrimidine dehydrogenase subunit
* SE451236_17140: dihydropyrimidine dehydrogenase subunit

## Modules complete in this genome
* De novo pyrimidine biosynthesis, glutamine (+ PRPP) => UMP (M00051)
* Pyrimidine ribonucleotide biosynthesis, UMP => UDP/UTP,CDP/CTP (M00052)
* Deoxyribonucleotide biosynthesis, ADP/GDP/CDP/UDP => dATP/dGTP/dCTP/dUTP (M00053)
* Pyrimidine deoxyribonucleotide biosynthesis, UDP => dTTP (M00938)
